Glutamate metabolism in Pseudomonas stutzeri XLDN R
Subsystem of AGORA2 Pseudomonas stutzeri XLDN R, a genome-scale metabolic model of Pseudomonas stutzeri XLDN R, version 2.01. It holds 11 reactions and 15 genes.
Reactions are grouped by the subsystem they have in other AGORA2 strains.

1. glutamate racemase (GLUR), EC 5.1.1.3
   D-Glutamate <=> L-glutamate  (cytoplasm)
   Genes: 1200345.6.3566.peg

2. 4-aminobutyrate transaminase (ABTAr), EC 2.6.1.19
   4-Aminobutanoate + 2-Oxoglutarate <=> L-glutamate + Succinic semialdehyde  (cytoplasm)
   Genes: A598_RS0103800

3. L-Alanine Transaminase (ALATA_L), EC 2.6.1.2
   2-Oxoglutarate + L-alanine <=> L-glutamate + Pyruvate  (cytoplasm)
   Genes: 1200345.6.191.peg

4. Glutamine Synthetase (GLNS), EC 6.3.1.2
   ATP + L-glutamate + Ammonium => ADP + L-glutamine + proton + hydrogenphosphate  (cytoplasm)
   Genes: 1200345.6.1914_18.peg or 1200345.6.372_18.peg

5. glutaminase (GLUN), EC 1.4.1.13, 1.4.7.1, 3.5.1.2, 3.5.1.38, 4.3.3.6, 6.3.4.2, 6.3.5.2, 6.3.5.4, 6.3.5.5
   L-glutamine + Water => L-glutamate + Ammonium  (cytoplasm)
   Genes: 1200345.6.3314.peg

6. glutamate dehydrogenase (NAD) (GLUDxi), EC 1.4.1.4
   L-glutamate + Water + Nicotinamide adenine dinucleotide => 2-Oxoglutarate + proton + Nicotinamide adenine dinucleotide - reduced + Ammonium  (cytoplasm)
   Genes: 1200345.6.2132_7.peg

7. glutamate dehydrogenase (NADP) (GLUDy), EC 1.4.1.4
   L-glutamate + Water + Nicotinamide adenine dinucleotide phosphate <=> 2-Oxoglutarate + proton + Nicotinamide adenine dinucleotide phosphate - reduced + Ammonium  (cytoplasm)
   Genes: 1200345.6.2437_8.peg

8. L-Glutamate:NADP+ oxidoreductase (transaminating) (GLUOX), EC 1.4.1.13
   2 L-glutamate + Nicotinamide adenine dinucleotide phosphate <=> 2-Oxoglutarate + L-glutamine + proton + Nicotinamide adenine dinucleotide phosphate - reduced  (cytoplasm)
   Genes: A598_RS0103610 and (A598_RS0119190 or A598_RS0104215 or A598_RS0103605)

9. glutamate synthase (NADH2) (GLUSx), EC 1.4.1.13
   2-Oxoglutarate + L-glutamine + proton + Nicotinamide adenine dinucleotide - reduced => 2 L-glutamate + Nicotinamide adenine dinucleotide  (cytoplasm)
   Genes: 1200345.6.679_1.peg or 1200345.6.680_2.peg

10. 1-pyrroline-5-carboxylate dehydrogenase (P5CD), EC 1.5.1.12
   1-Pyrroline-5-carboxylate + 2 Water + Nicotinamide adenine dinucleotide => L-glutamate + proton + Nicotinamide adenine dinucleotide - reduced  (cytoplasm)
   Genes: A598_RS0115030

11. 1-pyrroline-5-carboxylate dehydrogenase (PUTA3), EC 1.5.1.12
   L-Glutamate 5-semialdehyde + Water + Nicotinamide adenine dinucleotide => L-glutamate + 2 proton + Nicotinamide adenine dinucleotide - reduced  (cytoplasm)
   Genes: A598_RS0115030

Genes: A598_RS0103800, 1200345.6.191.peg, 1200345.6.1914_18.peg, 1200345.6.372_18.peg, 1200345.6.2132_7.peg, 1200345.6.2437_8.peg, 1200345.6.3314.peg, A598_RS0103610, A598_RS0119190, A598_RS0104215, A598_RS0103605, 1200345.6.3566.peg, 1200345.6.679_1.peg, 1200345.6.680_2.peg, A598_RS0115030